Amino sugar and nucleotide sugar metabolism in Acetohalobium arabaticum DSM 5501
Subsystem of KBase model GCF_000144695.1, a genome-scale metabolic model of Acetohalobium arabaticum DSM 5501. It holds 9 reactions and 10 genes.
The model file names no subsystems; reactions are grouped by the subsystem or pathway that their identifiers have in BiGG, VMH, KEGG or MetaCyc, so a group may be only a fragment of its pathway.

reaction | equation | compartment | EC | gene rule | PMID
rxn01484_c0: N-Acetyl-D-glucosamine-6-phosphate amidohydrolase | H2O + N-Acetyl-D-glucosamine 6-phosphate ⇌ Acetate + D-Glucosamine phosphate | cytosol | 3.5.1.25 | acear_RS07935 | -
rxn01485_c0: D-Glucosamine 1-phosphate 1,6-phosphomutase | D-Glucosamine1-phosphate ⇌ D-Glucosamine phosphate | cytosol | 5.4.2.10 | acear_RS10695 and acear_RS10880 and acear_RS01655 | -
rxn02285_c0: UDP-N-acetylmuramate:NADP+ oxidoreductase | NADP + UDP-MurNAc ⇌ NADPH + H+ + UDP-N-acetylglucosamine enolpyruvate | cytosol | 1.1.1.158, 1.3.1.98 | acear_RS04020 | -
rxn00461_c0: Phosphoenolpyruvate:UDP-N-acetyl-D-glucosamine 1-carboxyvinyl-transferase | UDP-N-acetylglucosamine + Phosphoenolpyruvate ⇌ Phosphate + UDP-N-acetylglucosamine enolpyruvate | cytosol | 2.5.1.7 | acear_RS04025 and acear_RS11235 | -
rxn03638_c0: Acetyl-CoA:D-glucosamine-1-phosphate N-acetyltransferase | Acetyl-CoA + D-Glucosamine1-phosphate → CoA + H+ + N-Acetyl-D-glucosamine1-phosphate | cytosol | 2.3.1.157 | acear_RS00485 | -
rxn00293_c0: UTP:N-acetyl-alpha-D-glucosamine-1-phosphate uridylyltransferase | UTP + N-Acetyl-D-glucosamine1-phosphate ⇌ PPi + UDP-N-acetylglucosamine | cytosol | 2.7.7.23 | acear_RS00485 | -
rxn00292_c0: UDP-N-acetyl-D-glucosamine 2-epimerase | H2O + UDP-N-acetylglucosamine → UDP + N-Acetyl-D-mannosamine | cytosol | 3.2.1.183, 5.1.3.14 | acear_RS11300 | -
rxn00295_c0: UDP-N-acetyl-D-glucosamine 4-epimerase | UDP-N-acetylglucosamine ⇌ UDP-N-acetyl-D-galactosamine | cytosol | 5.1.3.2, 5.1.3.7 | acear_RS10950 | -
rxn00297_c0: UDP-N-acetyl-D-glucosamine 2-epimerase | UDP-N-acetylglucosamine ⇌ UDP-N-acetyl-D-mannosamine | cytosol | 5.1.3.14 | acear_RS11300 | -